Phosphatidylethanolamine Biosynthesis PE(22:4(7Z,10Z,13Z,16Z)/24:0) (SMP0015749, PW016621)

Organism: Homo sapiens
Category: Metabolite Pathway / Metabolic

Description
Phosphatidylethanolamines (PE) are a class of phospholipids that incorporate a phosphoric acid headgroup into a diacylglycerol backbone. They are the second most abundant phospholipid in eukaryotic cell membranes, and contrary to phosphatidylcholine, it is concentrated with phosphatidylserine in the cell membrane's inner leaflet. In Homo sapiens, there exist two phosphatidylethanolamine biosynthesis pathways. In the visualization, all enzymes that are dark green in colour are membrane-localized. The first pathway synthesizes phosphatidylethanolamine from ethanolamine via the Kennedy pathway. First, the cytosol-localized enzyme choline/ethanolamine kinase catalyzes the conversion of choline into phosphocholine. Second, choline-phosphate cytidylyltransferase, localized to the endoplasmic reticulum membrane, catalyzes the conversion of phosphocholine to CDP-choline. Last, choline/ethanolaminephosphotransferase catalyzes phosphatidylcholine biosynthesis from CDP-choline. It requires either magnesium or manganese ions as cofactors. Phosphatidylethanolamine is also synthesized from phosphatidylserine at the mitochondrial inner membrane by phosphatidylserine decarboxylase. Phosphatidylserine, itself, is synthesized using a base-exchange reaction with phosphatidylcholine. This reaction is catalyzed by phosphatidylserine synthase which is located in the endoplasmic reticulum membrane.

Reactions
1. Ethanolamine + Adenosine triphosphate => Adenosine diphosphate + Hydrogen Ion + O-Phosphoethanolamine; catalyst: Choline kinase alpha (CHKA); EC 2.7.1.82
2. Cytidine triphosphate + O-Phosphoethanolamine => CDP-Ethanolamine + Pyrophosphate; catalyst: Ethanolamine-phosphate cytidylyltransferase (PCYT2); EC 2.7.7.14
3. DG(22:4(7Z,10Z,13Z,16Z)/24:0/0:0) + CDP-Ethanolamine => Cytidine monophosphate + PE(22:4(7Z,10Z,13Z,16Z)/24:0); catalyst: Choline/ethanolaminephosphotransferase 1 (CEPT1)
4. PC(22:4(7Z,10Z,13Z,16Z)/24:0) + L-Serine => PS(22:4(7Z,10Z,13Z,16Z)/24:0) + Choline; catalyst: Phosphatidylserine synthase 1 (PTDSS1); EC 2.7.8.-
5. PS(22:4(7Z,10Z,13Z,16Z)/24:0) => PE(22:4(7Z,10Z,13Z,16Z)/24:0) + Carbon dioxide; catalyst: Phosphatidylserine decarboxylase proenzyme (PISD)

Linked pathways
Phosphatidylcholine Biosynthesis via PC(22:4(7Z,10Z,13Z,16Z)/24:0)

Proteins
Phosphatidylserine synthase 1 (PTDSS1, P48651); Phosphatidylserine decarboxylase proenzyme (PISD, Q9UG56); Ethanolamine-phosphate cytidylyltransferase (PCYT2, Q99447); Choline/ethanolaminephosphotransferase 1 (CEPT1, Q9Y6K0); Choline kinase alpha (CHKA, P35790)

Metabolites
Adenosine diphosphate; Adenosine triphosphate; CDP-Ethanolamine; Carbon dioxide; Choline; Cytidine monophosphate; Cytidine triphosphate; DG(22:4(7Z,10Z,13Z,16Z)/24:0/0:0); Ethanolamine; Hydrogen Ion; L-Serine; O-Phosphoethanolamine; PC(22:4(7Z,10Z,13Z,16Z)/24:0); PE(22:4(7Z,10Z,13Z,16Z)/24:0); PS(22:4(7Z,10Z,13Z,16Z)/24:0); Pyrophosphate

References
PMID 22791820, PMID 10893425, PMID 19915674, PMID 1618328, PMID 16554811, PMID 15489334, PMID 9083101, PMID 14702039